EMBL GEMs Tannerella forsythia 92A2: Glutamate metabolism
Organism: Tannerella forsythia 92A2
5 reactions and 4 genes.
The model file names no subsystems; reactions are grouped by the subsystem or pathway that their identifiers have in BiGG, VMH, KEGG or MetaCyc, so a group may be only a fragment of its pathway.

1. Glutaminase (GLUNpp), EC 6.3.5.5
   L-Glutamine + H2O → L-Glutamate + Ammonium  (periplasm)
   Genes: BFO_RS00840

2. Glutamine synthetase (GLNS), EC 6.3.1.2
   ATP + L-Glutamate + Ammonium → ADP + L-Glutamine + H+ + Phosphate  (cytosol)
   Genes: BFO_RS10070

3. Glutaminase (GLUN), EC 6.3.5.5
   L-Glutamine + H2O → L-Glutamate + Ammonium  (cytosol)
   Genes: WP_014224973.1

4. Glutamate dehydrogenase  NAD (GLUDxi), EC 1.4.1.4
   L-Glutamate + H2O + Nicotinamide adenine dinucleotide → 2-Oxoglutarate + H+ + Nicotinamide adenine dinucleotide - reduced + Ammonium  (cytosol)
   Genes: gdhA

5. Glutamate dehydrogenase (NADP) (GLUDy), EC 1.4.1.4
   L-Glutamate + H2O + Nicotinamide adenine dinucleotide phosphate ⇌ 2-Oxoglutarate + H+ + Nicotinamide adenine dinucleotide phosphate - reduced + Ammonium  (cytosol)
   Genes: gdhA

Genes: BFO_RS10070, gdhA, WP_014224973.1, BFO_RS00840